One subsystem of Escherichia_8 (cgj-tang/MAMBO_MCMC_run), a genome-scale metabolic model of Escherichia coli O157:H7 str. EC4024: 18 reactions and 26 genes.
The model file names no subsystems; reactions are grouped by the subsystem or pathway that their identifiers have in BiGG, VMH, KEGG or MetaCyc, so a group may be only a fragment of its pathway.

reaction | equation | compartment | EC | gene rule | PMID
rxn02313 | NADPH + H+ + L-Sorbose 1P <=> NADP + Sorbitol 6-phosphate | cytosol_0 | 1.1.1.- | fig|444454.5.peg.4050 | -
D-sorbitol-6-phosphate:NAD 2-oxidoreductase | NAD + Sorbitol 6-phosphate <=> NADH + H+ + D-fructose-6-phosphate | cytosol_0 | 1.1.1.140 | ((fig|444454.5.peg.2595) or (fig|444454.5.peg.4055)) or ((fig|444454.5.peg.2595) or (fig|444454.5.peg.4055)) | -
ATP:6-deoxy-L-galactose 1-phosphotransferase | ATP + L-Fucose <=> ADP + H+ + L-Fucose 1-phosphate | cytosol_0 | 2.7.1.52 | fig|444454.5.peg.1981 | -
ATP:D-fructose 1-phosphotransferase | ATP + D-Fructose <=> ADP + H+ + D-fructose-1-phosphate | cytosol_0 | 2.7.1.3 | fig|444454.5.peg.4007 | -
ATP:D-fructose-1-phosphate 6-phosphotransferase | ATP + D-fructose-1-phosphate <=> ADP + H+ + D-fructose-1,6-bisphosphate | cytosol_0 | 2.7.1.56 | ((fig|444454.5.peg.1981) and unknown gene) or (fig|444454.5.peg.5280) | -
D-Fructose 1-phosphate D-glyceraldehyde-3-phosphate-lyase | D-fructose-1-phosphate <=> Glycerone-phosphate + D-Glyceraldehyde | cytosol_0 | 4.1.2.13 | fig|444454.5.peg.2844 | -
L-Fuculose-1-phosphate lactaldehyde-lyase | L-Fuculose1-phosphate <=> Glycerone-phosphate + L-Lactaldehyde | cytosol_0 | 4.1.2.17 | (fig|444454.5.peg.2702) or ((fig|444454.5.peg.3057) or (fig|444454.5.peg.793)) | -
L-Rhamnulose-1-phosphate lactaldehyde-lyase | L-Rhamnulose 1-phosphate <=> Glycerone-phosphate + L-Lactaldehyde | cytosol_0 | 4.1.2.19 | fig|444454.5.peg.3928 | -
ATP:D-glyceraldehyde 3-phosphotransferase | ATP + D-Glyceraldehyde <=> ADP + H+ + Glyceraldehyde3-phosphate | cytosol_0 | 2.7.1.28 | (fig|444454.5.peg.505) or (fig|444454.5.peg.5060) | -
GDP-L-fucose:NADP+ 4-oxidoreductase (3,5-epimerizing) | NADP + GDP-L-fucose <=> NADPH + H+ + GDP-4-dehydro-D-rhamnose | cytosol_0 | 1.1.1.271 | (fig|444454.5.peg.1701) or (fig|444454.5.peg.1720) | -
L fucose aldose ketose isomerase | L-Fucose <=> L-Fuculose | cytosol_0 | 5.3.1.25, 5.3.1.3 | fig|444454.5.peg.2704 | -
ATP:L-fuculose 1-phosphotransferase | ATP + L-Fuculose <=> ADP + H+ + L-Fuculose1-phosphate | cytosol_0 | 2.7.1.51 | fig|444454.5.peg.2705 | -
L-Rhamnose ketol-isomerase | L-Rhamnose <=> L-Rhamnulose | cytosol_0 | 5.3.1.14 | (fig|444454.5.peg.3929) or (fig|444454.5.peg.3929) | -
ATP:L-rhamnulose 1-phosphotransferase | ATP + L-Rhamnulose <=> ADP + H+ + L-Rhamnulose 1-phosphate | cytosol_0 | 2.7.1.5 | fig|444454.5.peg.3930 | -
D-Mannitol-1-phosphate phosphohydrolase | H2O + D-mannitol-1-phosphate <=> Phosphate + D-Mannitol | cytosol_0 | 3.1.3.22 | fig|444454.5.peg.5715 | -
D-Mannose 6-phosphate 1,6-phosphomutase | D-mannose-6-phosphate <=> D-Mannose1-phosphate | cytosol_0 | 5.4.2.8 | (fig|444454.5.peg.1698) or (fig|444454.5.peg.1716) | -
GTP:alpha-D-mannose-1-phosphate guanylyltransferase | GTP + D-Mannose1-phosphate <=> PPi + GDP-mannose | cytosol_0 | 2.7.7.13 | ((fig|444454.5.peg.1717) or (fig|444454.5.peg.1699)) or ((fig|444454.5.peg.1717) or (fig|444454.5.peg.1699)) | -
GDP mannose 4 6 hydro lyase GDP 4 dehydro 6 deoxy D mannose forming | GDP-mannose => H2O + GDP-4-dehydro-D-rhamnose | cytosol_0 | 4.2.1.47 | (fig|444454.5.peg.1702) or (fig|444454.5.peg.1721) | -

Genes: fig|444454.5.peg.1702, fig|444454.5.peg.1721, fig|444454.5.peg.2705, fig|444454.5.peg.1717, fig|444454.5.peg.1699, fig|444454.5.peg.505, fig|444454.5.peg.5060, fig|444454.5.peg.1981, fig|444454.5.peg.5280, fig|444454.5.peg.2702, fig|444454.5.peg.3057, fig|444454.5.peg.793, fig|444454.5.peg.3930, fig|444454.5.peg.2595, fig|444454.5.peg.4055, fig|444454.5.peg.4050, fig|444454.5.peg.4007, fig|444454.5.peg.2844, fig|444454.5.peg.1701, fig|444454.5.peg.1720, fig|444454.5.peg.2704, fig|444454.5.peg.3929, fig|444454.5.peg.5715, fig|444454.5.peg.3928, fig|444454.5.peg.1698, fig|444454.5.peg.1716

Subsystem: Fructose and mannose metabolism